AGORA2 Escherichia coli 96 0497: Fructose and mannose metabolism
Organism: Escherichia coli 96 0497
32 reactions and 50 genes.

- Glycitol + Nicotinamide adenine dinucleotide phosphate ⇌ Aldose + proton + Nicotinamide adenine dinucleotide phosphate - reduced in the cytosol. Alditol:NADP+ 1-oxidoreductase, encoded by WP_001058807.1.
- Glycitol + Nicotinamide adenine dinucleotide ⇌ Aldose + proton + Nicotinamide adenine dinucleotide - reduced in the cytosol. Alditol:NAD+ 1-oxidoreductase, encoded by WP_001058807.1.
- Nicotinamide adenine dinucleotide phosphate + D-glucitol ⇌ D-glucose + proton + Nicotinamide adenine dinucleotide phosphate - reduced in the cytosol. alpha-D-Glucose:NADP+ 1-oxidoreductase, encoded by WP_001058807.1.
- D-glucose ⇌ D-Fructose in the cytosol. xylose isomerase (EC 5.3.1.5), encoded by (EC960497_RS04980 or WP_001149592.1) or (WP_000790009.1 or EC960497_RS02455). MetaNetX MNXR93649.
- ATP + D-Fructose → ADP + D-Fructose 6-phosphate + proton in the cytosol. Hexokinase (D-Fructose:ATP) (EC 2.7.1.1, 2.7.1.4), no gene assigned. KEGG R00867; MetaNetX MNXR100614.
- ADP + D-Fructose 6-phosphate ⇌ AMP + D-Fructose 1,6-bisphosphate + proton in the cytosol. ADP:D-fructose-6-phosphate 1-phosphotransferase, encoded by EC960497_RS04040 or WP_000160872.1 or WP_001300603.1.
- D-Mannitol 1-phosphate + Nicotinamide adenine dinucleotide ⇌ D-Fructose 6-phosphate + proton + Nicotinamide adenine dinucleotide - reduced in the cytosol. mannitol-1-phosphate 5-dehydrogenase (EC 1.1.1.17), encoded by (EC960497_RS04800 or WP_000645424.1 or WP_071532908.1 or WP_071531267.1 or WP_071524575.1) or (EC960497_RS04800 or WP_071532908.1 or WP_000645424.1 or WP_071524575.1 or WP_071531267.1). MetaNetX MNXR83262.
- D-Mannose 6-phosphate ⇌ D-Fructose 6-phosphate in the cytosol. Mannose-6-Phosphate Isomerase (EC 5.3.1.8), encoded by EC960497_RS12555 or WP_001170701.1 or EC960497_RS14875. KEGG R01819; MetaNetX MNXR101382.
- Nicotinamide adenine dinucleotide + D-Sorbitol 6-phosphate ⇌ D-Fructose 6-phosphate + proton + Nicotinamide adenine dinucleotide - reduced in the cytosol. sorbitol-6-phosphate dehydrogenase (EC 1.1.1.140), encoded by EC960497_RS09615 or EC960497_RS09615. MetaNetX MNXR84172.
- ATP + D-Fructose → ADP + D-Fructose 1-phosphate + proton in the cytosol. Ketohexokinase (EC 2.7.1.3), encoded by EC960497_RS02725. Rhea 18148; KEGG R00866; MetaNetX MNXR100936.
- D-Fructose 1-phosphate ⇌ Dihydroxyacetone phosphate + D-Glyceraldehyde in the cytosol. D-Fructose 1-Phosphate D-Glyceraldehyde-3-Phosphate-Lyase (EC 4.1.2.13), encoded by EC960497_RS08495. Rhea 30854; KEGG R02568; MetaNetX MNXR99460.
- L-Fuculose 1-phosphate ⇌ Dihydroxyacetone phosphate + (S)-lactaldehyde in the cytosol. L-fuculose 1-phosphate aldolase (EC 4.1.2.17), encoded by EC960497_RS09100 or EC960497_RS07075. MetaNetX MNXR82812.
- L-Rhamnulose 1-phosphate ⇌ Dihydroxyacetone phosphate + (S)-lactaldehyde in the cytosol. Rhamnulose-1-phosphate aldolase (EC 4.1.2.19), encoded by EC960497_RS03295 or WP_001179764.1. MetaNetX MNXR84117.
- ATP + D-Glyceraldehyde → ADP + Glyceraldehyde 3-phosphate + proton in the cytosol. Triokinase (EC 2.7.1.28), encoded by EC960497_RS21175 or WP_001299416.1 or WP_000706355.1. KEGG R01059; MetaNetX MNXR104940.
- 2-(alpha-D-Mannosyl)-3-phosphoglycerate + Water ⇌ proton + 2(alpha-D-Mannosyl)-D-glycerate + hydrogenphosphate in the cytosol. alpha-D-mannosyl-3-phosphoglycerate phosphohydrolase, encoded by WP_000213425.1.
- ATP + Erythritol ⇌ ADP + D-Erythritol 4-phosphate in the cytosol. ATP:erythritol 4-phosphotransferase, encoded by WP_000136788.1 or EC960497_RS02975.
- beta-D-fructofuranose 2,6-bisphosphate(4-) + Water → D-Fructose 6-phosphate + hydrogenphosphate in the cytosol. Fructose-2, 6-Bisphosphate 2-Phosphatase (EC 3.1.3.46), encoded by EC960497_RS21320. KEGG R02731; MetaNetX MNXR99466.
- L-fucose ⇌ L-fuculose in the cytosol. L-fucose isomerase (EC 5.3.1.25), encoded by EC960497_RS09090 or WP_000724150.1. MetaNetX MNXR2192.
- ATP + L-fuculose → ADP + L-Fuculose 1-phosphate + proton in the cytosol. L-fuculokinase (EC 2.7.1.51), encoded by EC960497_RS09085 or WP_000808375.1. MetaNetX MNXR2193.
- ATP + L-fucose → ADP + L-Fucose 1-phosphate + proton in the cytosol. Fucokinase (EC 2.7.1.52), encoded by WP_000091263.1 or EC960497_RS12010. MetaNetX MNXR99595.
- ATP + D-Mannose → ADP + proton + D-Mannose 6-phosphate in the cytosol. Hexokinase (D-Mannose:ATP) (EC 2.7.1.1, 2.7.1.7), no gene assigned. Rhea 11031; KEGG R01326; MetaNetX MNXR95795.
- D-Mannose 1-phosphate ⇌ D-Mannose 6-phosphate in the cytosol. Phosphomannomutase (EC 5.4.2.8), encoded by EC960497_RS12560. Rhea 11143; KEGG R01818; MetaNetX MNXR101729.
- GDP + proton + D-Mannose 1-phosphate → GDP-alpha-D-mannose(2-) + hydrogenphosphate in the cytosol. Mannose-1-Phosphate Guanylyltransferase (GDP) (EC 2.7.7.22), encoded by EC960497_RS12555 or EC960497_RS12555. Rhea 12908; KEGG R00883; MetaNetX MNXR101376.
- GDP-alpha-D-mannose(2-) → GDP-4-dehydro-6-deoxy-alpha-D-mannose(2-) + Water in the cytosol. GDP-D-Mannose Dehydratase (EC 4.2.1.47), encoded by EC960497_RS12535 or WP_000048190.1. Rhea 23823; KEGG R00888; MetaNetX MNXR100377.
- GDP-4-dehydro-6-deoxy-alpha-D-mannose(2-) + proton + Nicotinamide adenine dinucleotide phosphate - reduced → GDP-L-fucose(2-) + Nicotinamide adenine dinucleotide phosphate in the cytosol. GDP-L-Fucose Synthase (EC 1.1.1.271), encoded by EC960497_RS12540. Rhea 18888; KEGG R05692; MetaNetX MNXR100108.
- Water + mannotriose (beta-1,4) ⇌ D-Galactose + Melibiose in the cytosol. Alpha-galactosidase (EC 3.2.1.22), encoded by EC960497_RS02005. MetaNetX MNXR79744.
- Water + D-Mannitol 1-phosphate → D-Mannitol + hydrogenphosphate in the cytosol. mannitol 1 phosphatase, encoded by EC960497_RS18050. MetaNetX MNXR33003.
- L-Rhamnose ⇌ L-Rhamnulose in the cytosol. L-rhamnose isomerase (EC 5.3.1.14), encoded by (WP_001307492.1 or EC960497_RS03290) or (WP_001307492.1 or EC960497_RS03290). MetaNetX MNXR4630.
- ATP + L-Rhamnulose → ADP + proton + L-Rhamnulose 1-phosphate in the cytosol. rhamnulokinase (EC 2.7.1.5), encoded by WP_000144052.1 or EC960497_RS03285. MetaNetX MNXR4631.
- Water + Nicotinamide adenine dinucleotide + Salicylaldehyde ⇌ 2 proton + Nicotinamide adenine dinucleotide - reduced + Salicylic acid, o-Hydroxybenzoic acid in the cytosol. salicylaldehyde:NAD+ oxidoreductase, encoded by WP_000799965.1 or EC960497_RS05665 or WP_001289165.1.
- Nicotinamide adenine dinucleotide phosphate - reduced + L-Sorbose 1-phosphate ⇌ Nicotinamide adenine dinucleotide phosphate + D-Sorbitol 6-phosphate in the cytosol. L-sorbose 1-phosphate reductase (EC 1.1.1.-), encoded by WP_000853221.1. MetaNetX MNXR59462.
- Nicotinamide adenine dinucleotide phosphate + xylitol ⇌ proton + Nicotinamide adenine dinucleotide phosphate - reduced + aldehydo-D-xylose in the cytosol. Xylitol:NADP+ oxidoreductase (EC 1.1.1.179), encoded by WP_001058807.1.